One subsystem of 1499681.0 (lanl/friendlyNets), a genome-scale metabolic model of Collinsella sp. MS5: 34 reactions and 24 genes.
The model file names no subsystems; reactions are grouped by the subsystem or pathway that their identifiers have in BiGG, VMH, KEGG or MetaCyc, so a group may be only a fragment of its pathway.

1. ATP:CMP phosphotransferase, EC 2.7.4.14, 2.7.4.25
   ATP + CMP + H+ ⇌ ADP + CDP  (cytosol)
   Genes: MBU9062508.1 or MBU9063202.1

2. ATP:CDP phosphotransferase, EC 2.7.4.6
   ATP + CDP ⇌ ADP + CTP  (cytosol)
   Genes: MBU9062954.1

3. 2'-Deoxyuridine 5'-triphosphate:oxydized-thioredoxin 2'-oxidoreductase, EC 1.17.4.2
   trdrd + CTP → trdox + H2O + dCTP  (cytosol)
   Genes: MBU9062818.1

4. ATP:dCDP phosphotransferase, EC 2.7.4.6
   dCDP + ATP ⇌ dCTP + ADP  (cytosol)
   Genes: MBU9062954.1

5. NADPH:oxidized-thioredoxin oxidoreductase, EC 1.6.4.5, 1.8.1.9
   NADPH + H+ + trdox ⇌ NADP + trdrd  (cytosol)
   Genes: MBU9063235.1

6. 2'-Deoxyuridine 5'-triphosphate:oxydized-thioredoxin 2'-oxidoreductase, EC 1.17.4.2
   UTP + trdrd → H2O + dUTP + trdox  (cytosol)
   Genes: MBU9062818.1

7. ATP:dUDP phosphotransferase, EC 2.7.4.6
   dUDP + ATP ⇌ dUTP + ADP  (cytosol)
   Genes: MBU9062954.1

8. dUTP nucleotidohydrolase, EC 3.6.1.19, 3.6.1.23
   H2O + dUTP → PPi + 2 H+ + dUMP  (cytosol)
   Genes: MBU9063237.1

9. ATP:dUMP phosphotransferase, EC 2.7.4.4, 2.7.4.9
   ATP + H+ + dUMP ⇌ ADP + dUDP  (cytosol)
   Genes: MBU9063443.1

10. 2'-Deoxyuridine 5'-monophosphate phosphohydrolase, EC 3.1.3.5
   H2O + dUMP → Deoxyuridine + Phosphate  (cytosol)
   Genes: MBU9063479.1

11. 5,10-Methylenetetrahydrofolate:dUMP C-methyltransferase, EC 2.1.1.45
   5-10-Methylenetetrahydrofolate + dUMP → dTMP + Dihydrofolate  (cytosol)
   Genes: MBU9063080.1

12. Thymidylate 5'-phosphohydrolase, EC 3.1.3.35, 3.1.3.5
   dTMP + H2O → Thymidine + Phosphate  (cytosol)
   Genes: MBU9063479.1

13. ATP:dTMP phosphotransferase, EC 2.7.4.12, 2.7.4.13, 2.7.4.9
   ATP + H+ + dTMP ⇌ ADP + dTDP  (cytosol)
   Genes: MBU9063443.1

14. ATP:dTDP phosphotransferase, EC 2.7.4.6
   ATP + dTDP ⇌ ADP + TTP  (cytosol)
   Genes: MBU9062954.1

15. CTP diphosphohydrolase (diphosphate-forming), EC 3.6.1.-, 3.6.1.65, 3.6.1.8
   H2O + CTP → PPi + CMP + 2 H+  (cytosol)
   Genes: MBU9063482.1

16. ATP:2'-deoxy-5-hydroxymethylcytidine-5'-diphosphate phosphotransferase, EC 2.7.4.6
   2'-Deoxy-5-hydroxymethylcytidine-5'-diphosphate + ATP → 2'-Deoxy-5-hydroxymethylcytidine-5'-triphosphate + ADP  (cytosol)
   Genes: MBU9062954.1

17. ATP:dCMP phosphotransferase, EC 2.7.4.14, 2.7.4.25
   dCMP + ATP + H+ ⇌ ADP + dCDP  (cytosol)
   Genes: MBU9062508.1 or MBU9063202.1

18. 2'-Deoxycytidine 5'-monophosphate phosphohydrolase, EC 3.1.3.-, 3.1.3.5
   H2O + dCMP → Deoxycytidine + Phosphate  (cytosol)
   Genes: MBU9063479.1

19. dCMP aminohydrolase, EC 3.5.4.12
   H2O + H+ + dCMP → dUMP + NH3  (cytosol)
   Genes: MBU9063754.1

20. (S)-Dihydroorotate amidohydrolase, EC 3.5.2.3
   S-Dihydroorotate + H2O ⇌ N-Carbamoyl-L-aspartate + H+  (cytosol)
   Genes: MBU9063281.1

21. Cytidine-5'-monophosphate phosphohydrolase, EC 3.1.3.5, 3.1.3.91
   H2O + CMP → Cytidine + Phosphate  (cytosol)
   Genes: MBU9063479.1

22. UMP:diphosphate phospho-alpha-D-ribosyltransferase, EC 2.4.2.9
   Uracil + PRPP → PPi + H+ + UMP  (cytosol)
   Genes: MBU9063283.1 and MBU9063634.1

23. Uridine 5'-monophosphate phosphohydrolase, EC 3.1.3.5
   H2O + UMP → Uridine + Phosphate  (cytosol)
   Genes: MBU9063479.1

24. ATP:UMP phosphotransferase, EC 2.7.4.14, 2.7.4.22, 2.7.4.4
   ATP + H+ + UMP ⇌ ADP + UDP  (cytosol)
   Genes: MBU9063295.1

25. P1,P4-bis(5'-uridyl)-tetraphosphate uridylohydrolase, EC 3.6.1.17
   UppppU + H2O → UTP + H+ + UMP  (cytosol)
   Genes: MBU9062894.1

26. Uridine triphosphate pyrophosphohydrolase, EC 3.6.1.19, 3.6.1.8
   H2O + UTP → PPi + 2 H+ + UMP  (cytosol)
   Genes: MBU9063482.1

27. UTP:L-glutamine amido-ligase (ADP-forming), EC 6.3.4.2
   H2O + ATP + L-Glutamine + UTP → ADP + Phosphate + L-Glutamate + CTP + 2 H+  (cytosol)
   Genes: MBU9062912.1

28. UTP:ammonia ligase(ADP-forming), EC 6.3.4.2
   ATP + NH3 + UTP → ADP + Phosphate + CTP + 2 H+  (cytosol)
   Genes: MBU9062912.1

29. ATP:UDP phosphotransferase, EC 2.7.4.6
   ATP + UDP ⇌ ADP + UTP  (cytosol)
   Genes: MBU9062954.1

30. hydrogen-carbonate:L-glutamine amido-ligase (ADP-forming, carbamate-phosphorylating), EC 6.3.5.5
   H2O + 2 ATP + L-Glutamine + H2CO3 → 2 ADP + Phosphate + L-Glutamate + 2 H+ + Carbamoylphosphate  (cytosol)
   Genes: MBU9062530.1 and MBU9062531.1

31. Carbamoyl-phosphate:L-aspartate carbamoyltransferase, EC 2.1.3.2
   L-Aspartate + Carbamoylphosphate → Phosphate + H+ + N-Carbamoyl-L-aspartate  (cytosol)
   Genes: MBU9063282.1

32. (S)-dihydroorotate:NAD+ oxidoreductase, EC 1.3.1.14, 1.3.3.2
   NAD + S-Dihydroorotate ⇌ NADH + H+ + Orotate  (cytosol)
   Genes: MBU9063279.1 or MBU9063280.1

33. Orotidine-5'-phosphate:diphosphate phospho-alpha-D-ribosyl-transferase, EC 2.4.2.10
   Orotate + PRPP → PPi + H+ + Orotidylic acid  (cytosol)
   Genes: MBU9062456.1

34. orotidine-5'-phosphate carboxy-lyase (UMP-forming), EC 4.1.1.23
   Orotidylic acid + H+ → UMP + CO2  (cytosol)
   Genes: MBU9063278.1

Subsystem: Pyrimidine metabolism